One subsystem of AGORA2 Staphylococcus aureus M1007, a genome-scale metabolic model of Staphylococcus aureus M1007, version 2.01: 7 reactions and 4 genes.

- 5-Aminosalicylic Acid (Mesalamine) [extracellular space] + Acetyl-CoA [cytosol] => N-Acetyl-5-Aminosalicylic Acid [extracellular space] + Coenzyme A [cytosol]. 5-aminosalicylic acid acetylation, encoded by 1158707.3.538_49.peg.
- O2 [extracellular space] + R788 (Fostamatinib) [extracellular space] => Carbon dioxide [extracellular space] + proton [cytosol] + hydrogenphosphate [cytosol] + R406 [extracellular space]. Glycerone Phosphate Phosphohydrolase (Fostamatinib), encoded by 1158707.3.467.peg.
- Chloramphenicol + proton + Nicotinamide adenine dinucleotide phosphate - reduced <=> Water + Nicotinamide adenine dinucleotide phosphate + Nitrosochloramphenicol in the cytosol. Chloramphenicol Microbiota nitroreduction, encoded by 1158707.3.363.peg.
- Clonazepam + 3 proton + 3 Nicotinamide adenine dinucleotide phosphate - reduced <=> 7-Aminoclonazepam + 2 Water + 3 Nicotinamide adenine dinucleotide phosphate in the cytosol. Clonazepam Microbiota nitroreduction, encoded by 1158707.3.363.peg.
- Gemcitabine + Water + proton => 2,2-Difluorodeoxyuridine + Ammonium in the cytosol. Cytidine Deaminase (Gemcitabine), encoded by 1158707.3.2219.peg.
- Acetyl-CoA [cytosol] + Isoniazid [extracellular space] <=> N-Acetylisoniazid [extracellular space] + Coenzyme A [cytosol]. 5-aminosalicylic acid acetylation, encoded by 1158707.3.538_49.peg.
- 3 proton + 3 Nicotinamide adenine dinucleotide phosphate - reduced + Nitrazepam, Benzalin, Neozepam <=> 7-Amino Nitrozepam + 2 Water + 3 Nicotinamide adenine dinucleotide phosphate in the cytosol. Nitrazepam Microbiota nitroreduction, encoded by 1158707.3.363.peg.

Genes: 1158707.3.538_49.peg, 1158707.3.467.peg, 1158707.3.363.peg, 1158707.3.2219.peg

Subsystem: Drug metabolism